# Metabolic pathways - Aspergillus luchuensis (part 7 of 11)
KEGG pathway aluc01100
Organism: Aspergillus luchuensis (Eukaryotes > Fungi > Ascomycetes > Eurotiomycetes)
Derived from the reference map by orthology, which does not show that the pathway is active here.

## Further reactions
[Lipoyl-carrier protein E2]-N6-octanoyl-L-lysine <=> Enzyme N6-(dihydrolipoyl)lysine. [Lipoyl-carrier protein E2]-N6-octanoyl-L-lysine + [Fe-S] cluster scaffold protein carrying a [4Fe-4S]2+ cluster + 2 S-Adenosyl-L-methionine + 2 Reduced [2Fe-2S] ferredoxin + 8 H+ <=> Enzyme N6-(dihydrolipoyl)lysine + [Fe-S] cluster scaffold protein + 2 Hydrogen sulfide + 4 Fe2+ + 2 L-Methionine + 2 5'-Deoxyadenosine + 2 Oxidized [2Fe-2S] ferredoxin (R12423, EC 2.8.1.8). Catalysed by lipoyl synthase: AKAW2_80839S.
2,5-Dioxopentanoate <=> 2-Oxoglutarate. 2,5-Dioxopentanoate + NADP+ + H2O <=> 2-Oxoglutarate + NADPH + H+ (R00264, EC 1.2.1.3). Catalysed by aldehyde dehydrogenase (NAD+): AKAW2_12053S, ALD5, AKAW2_31185A, ALD2, AKAW2_52048A, AKAW2_71000A.
5-(2-Hydroxyethyl)-4-methylthiazole <=> 4-Methyl-5-(2-phosphooxyethyl)thiazole. ATP + 5-(2-Hydroxyethyl)-4-methylthiazole <=> ADP + 4-Methyl-5-(2-phosphooxyethyl)thiazole (R04448, EC 2.7.1.50). Catalysed by thiamine-phosphate diphosphorylase / hydroxyethylthiazole kinase: AKAW2_60858A.
4-Amino-5-hydroxymethyl-2-methylpyrimidine <=> 4-Amino-2-methyl-5-(phosphooxymethyl)pyrimidine. ATP + 4-Amino-5-hydroxymethyl-2-methylpyrimidine <=> ADP + 4-Amino-2-methyl-5-(phosphooxymethyl)pyrimidine (R03471, EC 2.7.1.49). Catalysed by hydroxymethylpyrimidine/phosphomethylpyrimidine kinase / thiaminase: AKAW2_21402A.
4-Amino-5-hydroxymethyl-2-methylpyrimidine diphosphate + 4-Methyl-5-(2-phosphooxyethyl)thiazole <=> Thiamin monophosphate. 4-Amino-5-hydroxymethyl-2-methylpyrimidine diphosphate + 4-Methyl-5-(2-phosphooxyethyl)thiazole <=> Diphosphate + Thiamin monophosphate (R03223, EC 2.5.1.3). Catalysed by thiamine-phosphate diphosphorylase / hydroxyethylthiazole kinase: AKAW2_60858A.
dTDP-4-oxo-6-deoxy-D-glucose <=> dTDP-4-amino-4,6-dideoxy-D-galactose. dTDP-4-amino-4,6-dideoxy-D-galactose + 2-Oxoglutarate <=> dTDP-4-oxo-6-deoxy-D-glucose + L-Glutamate (R04438, EC 2.6.1.59). Catalysed by dTDP-4-amino-4,6-dideoxygalactose transaminase: AKAW2_70019S.
gamma-Carotene <=> beta-Carotene (R03824, EC 5.5.1.19). Catalysed by 15-cis-phytoene synthase / lycopene beta-cyclase: AKAW2_10489A, AKAW2_12055A.
Prephenate <=> 3-(4-Hydroxyphenyl)pyruvate. Prephenate + NADP+ <=> 3-(4-Hydroxyphenyl)pyruvate + CO2 + NADPH + H+ (R01730, EC 1.3.1.13). Catalysed by prephenate dehydrogenase (NADP+): TYR1 (AKAW2_21119S).
1D-myo-Inositol 1,3,4,6-tetrakisphosphate <=> 1D-myo-Inositol 1,3,4,5,6-pentakisphosphate. ATP + 1D-myo-Inositol 1,3,4,6-tetrakisphosphate <=> ADP + 1D-myo-Inositol 1,3,4,5,6-pentakisphosphate (R03478, EC 2.7.1.140). Catalysed by inositol-polyphosphate multikinase: AKAW2_31148S.
1D-myo-Inositol 1,3,4,5,6-pentakisphosphate <=> Phytic acid. Phytic acid + ADP <=> 1D-myo-Inositol 1,3,4,5,6-pentakisphosphate + ATP (R05202, EC 2.7.1.158). Catalysed by inositol-pentakisphosphate 2-kinase: IPK1 (AKAW2_30292S).
L-Arogenate <=> L-Phenylalanine. L-Arogenate <=> L-Phenylalanine + H2O + CO2 (R00691, EC 4.2.1.51). Catalysed by prephenate dehydratase: PHA2.
L-Glutamate 5-semialdehyde <=> L-Glutamate. L-Glutamate 5-semialdehyde + NADP+ + H2O <=> L-Glutamate + NADPH + H+ (R13148, EC 1.2.1.88). Catalysed by 1-pyrroline-5-carboxylate dehydrogenase: AKAW2_11717A, AKAW2_21421A, PUT2_1 (AKAW2_61093A), PUT2_2 (AKAW2_80550A).
myo-Inositol <=> D-Glucuronate. myo-Inositol + Oxygen <=> D-Glucuronate + H2O (R01184, EC 1.13.99.1). Catalysed by inositol oxygenase: AKAW2_70406A.
O-Acetyl-L-serine + Hydrogen sulfide <=> L-Cysteine. O-Acetyl-L-serine + Hydrogen sulfide <=> L-Cysteine + Acetate (R00897, EC 2.5.1.47). Catalysed by cysteine synthase: AKAW2_10907A, AKAW2_70595S; O-acetylhomoserine/O-acetylserine sulfhydrylase: AKAW2_40666A.
N-Acylsphingosine <=> Glucosylceramide. UDP-glucose + N-Acylsphingosine <=> UDP + Glucosylceramide (R01497, EC 2.4.1.80). Catalysed by ceramide glucosyltransferase: AKAW2_11840S.
Betaine aldehyde <=> Betaine. Betaine aldehyde + NAD+ + H2O <=> Betaine + NADH + 2 H+ (R02565, EC 1.2.1.8). Catalysed by betaine-aldehyde dehydrogenase: AKAW2_70723S.
Betaine aldehyde <=> Betaine. Betaine aldehyde + NADP+ + H2O <=> Betaine + NADPH + 2 H+ (R02566, EC 1.2.1.8). Catalysed by betaine-aldehyde dehydrogenase: AKAW2_70723S.
UDP-alpha-D-galactose <=> UDP-alpha-D-galactofuranose (R00505, EC 5.4.99.9). Catalysed by UDP-galactopyranose mutase: AKAW2_10730A.
Hexadecanoic acid <=> Palmitoyl-CoA. ATP + Hexadecanoic acid + CoA <=> AMP + Palmitoyl-CoA + Diphosphate (R01280, EC 6.2.1.3). Catalysed by long-chain-fatty-acid---CoA ligase: AKAW2_40669S, FAA4 (AKAW2_70435S).
Ubiquinone + NADH + H+ => Ubiquinol + NAD+. Ubiquinone + NADH + H+ + 4 H+ <=> Ubiquinol + NAD+ + 4 H+ (R11945, EC 7.1.1.2). Catalysed by NADH-ubiquinone oxidoreductase chain 1: nad1 (EJ508_mgp16); NADH-ubiquinone oxidoreductase chain 2: nad2 (EJ508_mgp02); NADH-ubiquinone oxidoreductase chain 3: nad3 (EJ508_mgp06); NADH-ubiquinone oxidoreductase chain 4: nad4 (EJ508_mgp13); NADH-ubiquinone oxidoreductase chain 4L: nad4L (EJ508_mgp04); NADH-ubiquinone oxidoreductase chain 5: nad5 (EJ508_mgp03); NADH-ubiquinone oxidoreductase chain 6: nad6 (EJ508_mgp10); NADH dehydrogenase (ubiquinone) Fe-S protein 1: NUO78 (AKAW2_40680S); NADH dehydrogenase (ubiquinone) Fe-S protein 2: NUO49 (AKAW2_21165A); NADH dehydrogenase (ubiquinone) Fe-S protein 3: NUO31 (AKAW2_80556A); NADH dehydrogenase (ubiquinone) Fe-S protein 7: AKAW2_51059S; NADH dehydrogenase (ubiquinone) Fe-S protein 8: AKAW2_31066S; NADH dehydrogenase (ubiquinone) flavoprotein 1: NDH51 (AKAW2_51535A); NADH dehydrogenase (ubiquinone) flavoprotein 2: NUO24 (AKAW2_60872A).
Ubiquinone + Succinate <=> Ubiquinol + Fumarate (R13223, EC 1.3.5.1). Catalysed by succinate dehydrogenase (ubiquinone) flavoprotein subunit: SDH1_1, SDH1_3; succinate dehydrogenase (ubiquinone) iron-sulfur subunit: SDH2.
D-Ribose 5-phosphate <=> 5-Phospho-alpha-D-ribose 1-diphosphate. ATP + D-Ribose 5-phosphate <=> AMP + 5-Phospho-alpha-D-ribose 1-diphosphate (R01049, EC 2.7.6.1). Catalysed by ribose-phosphate pyrophosphokinase: PRS5 (AKAW2_10790S), AKAW2_11933A, AKAW2_51555A.
(Glc)3 (GlcNAc)2 (Man)9 (PP-Dol)1 + Protein asparagine <=> Dolichyl diphosphate + (Glc)3 (GlcNAc)2 (Man)9 (Asn)1. Protein asparagine + G00008 <=> Dolichyl diphosphate + G00009 (R05976, EC 2.4.99.18). Catalysed by dolichyl-diphosphooligosaccharide---protein glycosyltransferase: STT3 (AKAW2_70680S); dolichyl-diphosphooligosaccharide---protein glycosyltransferase subunit 1 (ribophorin I): OST1 (AKAW2_11220S); dolichyl-diphosphooligosaccharide---protein glycosyltransferase subunit 2 (ribophorin II): AKAW2_51370S; dolichyl-diphosphooligosaccharide---protein glycosyltransferase subunit DAD1/OST2: OST2 (AKAW2_31207S); dolichyl-diphosphooligosaccharide---protein glycosyltransferase subunit 3/6: OST3 (AKAW2_11250S); dolichyl-diphosphooligosaccharide---protein glycosyltransferase subunit DDOST/WBP1: WBP1 (AKAW2_11780A).
ADP + Orthophosphate <=> ATP + H2O. ATP + H2O <=> ADP + Orthophosphate (R00086, EC 3.6.1.5). Catalysed by Golgi apyrase: YND1 (AKAW2_40922A).
D-Ribose 5-phosphate + D-Glyceraldehyde 3-phosphate + L-Glutamine <=> Pyridoxal phosphate. D-Ribose 5-phosphate + D-Glyceraldehyde 3-phosphate + L-Glutamine <=> Pyridoxal phosphate + L-Glutamate + 3 H2O + Orthophosphate (R10089, EC 4.3.3.6). Catalysed by pyridoxal 5'-phosphate synthase pdxS subunit: SNZ1_1 (AKAW2_20297A), SNZ1_2 (AKAW2_50807A); pyridoxal 5'-phosphate synthase pdxT subunit: AKAW2_60804A.
2-Oxoadipate <=> Glutaryl-CoA. 2-Oxoadipate + CoA + NAD+ <=> Glutaryl-CoA + CO2 + NADH + H+ (R01933, EC 1.2.1.-). Catalysed by dihydrolipoyl dehydrogenase: LPD1; 2-oxoglutarate dehydrogenase E2 component (dihydrolipoamide succinyltransferase): KGD2_2, KGD2_1.
3-Dehydroshikimate <=> 3,4-Dihydroxybenzoate. 3-Dehydroshikimate <=> 3,4-Dihydroxybenzoate + H2O (R01627, EC 4.2.1.118). Catalysed by 3-dehydroshikimate dehydratase: AKAW2_30244S, AKAW2_30652S, AKAW2_40379A.
Malonyl-[acyl-carrier protein] + Hexadecanoyl-[acp] <=> 3-Oxostearoyl-[acp]. Hexadecanoyl-[acp] + Malonyl-[acyl-carrier protein] <=> 3-Oxostearoyl-[acp] + Acyl-carrier protein + CO2 (R07762, EC 2.3.1.179, 2.3.1.199). Catalysed by 3-oxoacyl-[acyl-carrier-protein] synthase II: CEM1; fatty acid elongase 3: AKAW2_10842A.
3-Oxostearoyl-[acp] <=> (3R)-3-Hydroxyoctadecanoyl-[acyl-carrier protein]. 3-Oxostearoyl-[acp] + NADPH + H+ <=> (3R)-3-Hydroxyoctadecanoyl-[acyl-carrier protein] + NADP+ (R07763, EC 1.1.1.100). Catalysed by 3-oxoacyl-[acyl-carrier protein] reductase: AKAW2_11971A, AKAW2_40244A, AKAW2_60905A, AKAW2_70385A.
Octanoic acid <=> [Lipoyl-carrier protein E2]-N6-octanoyl-L-lysine. ATP + Octanoic acid + Lipoyl-carrier protein E2 <=> [Lipoyl-carrier protein E2]-N6-octanoyl-L-lysine + AMP + Diphosphate (R12429, EC 6.3.1.20). Catalysed by lipoate---protein ligase: AIM22 (AKAW2_31034A).
Hexadecanoic acid <=> Palmitoyl-CoA. Palmitoyl-CoA + H2O <=> CoA + Hexadecanoic acid (R01274, EC 3.1.2.22). Catalysed by palmitoyl-protein thioesterase: AKAW2_40475A.
Palmitoyl-CoA + Retinol <=> CoA + Retinyl palmitate (R02367, EC 2.3.1.76). Catalysed by diacylglycerol O-acyltransferase 1: AKAW2_60782A.
Retinol <=> Retinal. Retinol + NAD+ <=> Retinal + NADH + H+ (R02124, EC 1.1.1.1). Catalysed by S-(hydroxymethyl)glutathione dehydrogenase / alcohol dehydrogenase: FDH1_4 (AKAW2_71025A); alcohol dehydrogenase, propanol-preferring: AKAW2_10396A, AKAW2_11595A, AKAW2_20115A, AKAW2_21376S, ADH1_2 (AKAW2_70032S), ADH1_3 (AKAW2_70832A), AKAW2_80383S.
Links Retinol and Retinyl ester. Acyl-CoA + Retinol <=> CoA + Retinyl ester (R02366, EC 2.3.1.76). Catalysed by diacylglycerol O-acyltransferase 1: AKAW2_60782A.
11-cis-Retinol <=> 11-cis-Retinyl palmitate. Palmitoyl-CoA + 11-cis-Retinol <=> CoA + 11-cis-Retinyl palmitate (R08381, EC 2.3.1.76). Catalysed by diacylglycerol O-acyltransferase 1: AKAW2_60782A.
CoA <=> Acyl-carrier protein. CoA + Apo-[acyl-carrier protein] <=> Adenosine 3',5'-bisphosphate + Acyl-carrier protein (R01625, EC 2.7.8.7, 2.7.8.-). Catalysed by holo-[acyl-carrier protein] synthase: AKAW2_40773S; 4'-phosphopantetheinyl transferase: AKAW2_60805S.
Hexadecanoyl-[acp] <=> Palmitoyl-CoA. Hexadecanoyl-[acp] + CoA <=> Palmitoyl-CoA + Acyl-carrier protein (R10700, EC 2.3.1.86). Catalysed by fatty acid synthase subunit beta, fungi type: FAS1, AKAW2_40150S, AKAW2_52045S, AKAW2_71015A, AKAW2_81152S.
Malonyl-CoA <=> Very-long-chain 3-oxoacyl-CoA. Very-long-chain acyl-CoA + Malonyl-CoA <=> Very-long-chain 3-oxoacyl-CoA + CO2 + CoA (R10825, EC 2.3.1.199). Catalysed by fatty acid elongase 3: AKAW2_10842A.
Acetoacetyl-CoA <=> Acetoacetate. Succinyl-CoA + Acetoacetate <=> Succinate + Acetoacetyl-CoA (R00410, EC 2.8.3.5). Catalysed by 3-oxoacid CoA-transferase: AKAW2_20216S, AKAW2_20468S, AKAW2_51917S.
Acetoacetyl-CoA <=> Acetoacetate. ATP + Acetoacetate + CoA <=> AMP + Diphosphate + Acetoacetyl-CoA (R01357, EC 6.2.1.16). Catalysed by acetoacetyl-CoA synthetase: AKAW2_30629S, AKAW2_40174A.
Acetoacetyl-CoA <=> (S)-3-Hydroxybutanoyl-CoA. (S)-3-Hydroxybutanoyl-CoA + NADP+ <=> Acetoacetyl-CoA + NADPH + H+ (R01976, EC 1.1.1.157). Catalysed by 3-hydroxybutyryl-CoA dehydrogenase: AKAW2_40731A.
Episterol <=> 5,7,24(28)-Ergostatrienol. Episterol + 2 Ferrocytochrome b5 + Oxygen + 2 H+ <=> 5,7,24(28)-Ergostatrienol + 2 Ferricytochrome b5 + 2 H2O (R07505). Catalysed by Delta7-sterol 5-desaturase: ERG3, AKAW2_70254A.
Carnosine <=> beta-Alanyl-N(pi)-methyl-L-histidine. S-Adenosyl-L-methionine + Carnosine <=> S-Adenosyl-L-homocysteine + beta-Alanyl-N(pi)-methyl-L-histidine (R02144, EC 2.1.1.22). Catalysed by carnosine N-methyltransferase: AKAW2_10289A.
3-Oxopropanoate <=> beta-Alanine. beta-Alanine + 2-Oxoglutarate <=> 3-Oxopropanoate + L-Glutamate (R00908, EC 2.6.1.19). Catalysed by 4-aminobutyrate aminotransferase / (S)-3-amino-2-methylpropionate transaminase: UGA1.
Propanoyl-CoA <=> 2-Methylacetoacetyl-CoA. Propanoyl-CoA + Acetyl-CoA <=> CoA + 2-Methylacetoacetyl-CoA (R00927, EC 2.3.1.16). Catalysed by acetyl-CoA acyltransferase 1: AKAW2_20148A, POT1.
Propanoyl-CoA <=> Enzyme N6-(S-propyldihydrolipoyl)lysine. Propanoyl-CoA + Enzyme N6-(dihydrolipoyl)lysine <=> CoA + Enzyme N6-(S-propyldihydrolipoyl)lysine (R10998, EC 2.3.1.168). Catalysed by 2-oxoisovalerate dehydrogenase E2 component (dihydrolipoyl transacylase): AKAW2_40324S.
L-Glutamate <=> L-Glutamine. L-Glutamine + H2O <=> L-Glutamate + Ammonia (R00256, EC 6.3.5.5). Catalysed by carbamoyl-phosphate synthase large subunit: CPA2; carbamoyl-phosphate synthase small subunit: CPA1; carbamoyl-phosphate synthase / aspartate carbamoyltransferase: AKAW2_30351S.
2-Oxoglutaramate <=> 2-Oxoglutarate. 2-Oxoglutaramate + H2O <=> 2-Oxoglutarate + Ammonia (R00269, EC 3.5.1.3). Catalysed by omega-amidase: AKAW2_51792A.
2-Oxoglutarate <=> L-Glutamate. 2 L-Glutamate + NAD+ <=> L-Glutamine + 2-Oxoglutarate + NADH + H+ (R00093, EC 1.4.1.14). Catalysed by glutamate synthase (NADH): GLT1 (AKAW2_11294S).
L-Glutamate <=> (S)-1-Pyrroline-5-carboxylate. (S)-1-Pyrroline-5-carboxylate + NAD+ + 2 H2O <=> L-Glutamate + NADH + H+ (R00707, EC 1.2.1.88). Catalysed by 1-pyrroline-5-carboxylate dehydrogenase: AKAW2_11717A, AKAW2_21421A, PUT2_1, PUT2_2.
2-Oxoglutarate <=> L-Glutamate. L-Glutamate + NAD+ + H2O <=> 2-Oxoglutarate + Ammonia + NADH + H+ (R00243, EC 1.4.1.2). Catalysed by glutamate dehydrogenase: GDH2 (AKAW2_11221S).
Glycine + 2-Oxoglutarate <=> Glyoxylate + L-Glutamate. Glycine + H2O + Oxygen <=> Glyoxylate + Ammonia + Hydrogen peroxide (R00366, EC 1.4.3.3). Catalysed by D-amino-acid oxidase: AKAW2_20429A, AKAW2_41172A.
Glyoxylate <=> (4R)-4-Hydroxy-2-oxoglutarate. (4R)-4-Hydroxy-2-oxoglutarate <=> Pyruvate + Glyoxylate (R00471, EC 4.1.3.16). Catalysed by 4-hydroxy-2-oxoglutarate aldolase: AKAW2_50024S, AKAW2_70609S, AKAW2_71046S.
(4R)-4-Hydroxy-2-oxoglutarate <=> L-erythro-4-Hydroxyglutamate. L-erythro-4-Hydroxyglutamate + 2-Oxoglutarate <=> (4R)-4-Hydroxy-2-oxoglutarate + L-Glutamate (R05052, EC 2.6.1.1). Catalysed by aspartate aminotransferase, cytoplasmic: AKAW2_40299A, AKAW2_61150S, AAT2; aspartate aminotransferase, mitochondrial: GOT2.
L-erythro-4-Hydroxyglutamate <=> L-1-Pyrroline-3-hydroxy-5-carboxylate. L-1-Pyrroline-3-hydroxy-5-carboxylate + NAD+ + 2 H2O <=> L-erythro-4-Hydroxyglutamate + NADH + H+ (R04444, EC 1.2.1.88). Catalysed by 1-pyrroline-5-carboxylate dehydrogenase: AKAW2_11717A, AKAW2_21421A, PUT2_1, PUT2_2.
L-erythro-4-Hydroxyglutamate <=> L-1-Pyrroline-3-hydroxy-5-carboxylate. L-1-Pyrroline-3-hydroxy-5-carboxylate + NADP+ + 2 H2O <=> L-erythro-4-Hydroxyglutamate + NADPH + H+ (R04445, EC 1.2.1.88). Catalysed by 1-pyrroline-5-carboxylate dehydrogenase: AKAW2_11717A, AKAW2_21421A, PUT2_1, PUT2_2.
L-erythro-4-Hydroxyglutamate <=> L-4-Hydroxyglutamate semialdehyde. L-erythro-4-Hydroxyglutamate + NADH + H+ <=> L-4-Hydroxyglutamate semialdehyde + NAD+ + H2O (R05051, EC 1.2.1.88). Catalysed by 1-pyrroline-5-carboxylate dehydrogenase: AKAW2_11717A, AKAW2_21421A, PUT2_1, PUT2_2.
L-Serine + Glyoxylate <=> Glycine + Hydroxypyruvate. L-Serine + Pyruvate <=> Hydroxypyruvate + L-Alanine (R00585, EC 2.6.1.51). Catalysed by alanine-glyoxylate transaminase / serine-glyoxylate transaminase / serine-pyruvate transaminase: AKAW2_30882S.
Pyridoxine <=> Pyridoxine phosphate. ATP + Pyridoxine <=> ADP + Pyridoxine phosphate (R01909, EC 2.7.1.35). Catalysed by pyridoxine kinase: BUD16 (AKAW2_20622A).
Glycine <=> L-Threonine. L-Threonine <=> Glycine + Acetaldehyde (R00751, EC 4.1.2.48). Catalysed by threonine aldolase: AKAW2_11082S, AKAW2_12062S, AKAW2_60390A.
alpha-Aminopropiononitrile <=> Alanine. alpha-Aminopropiononitrile + 2 H2O <=> Alanine + Ammonia (R03542, EC 3.5.5.1). Catalysed by nitrilase: AKAW2_30082A, NIT2_2 (AKAW2_31391S), NIT1_1 (AKAW2_40171S), AKAW2_51526A, AKAW2_51715A, NIT1_2 (AKAW2_52056S), AKAW2_70042A, AKAW2_81088S.
gamma-Amino-gamma-cyanobutanoate <=> Glutamate. gamma-Amino-gamma-cyanobutanoate + 2 H2O <=> Glutamate + Ammonia (R01887, EC 3.5.5.1). Catalysed by nitrilase: AKAW2_30082A, NIT2_2, NIT1_1, AKAW2_51526A, AKAW2_51715A, NIT1_2, AKAW2_70042A, AKAW2_81088S.
Pyruvate <=> (S)-Lactate. (S)-Lactate + 2 Ferricytochrome c <=> Pyruvate + 2 Ferrocytochrome c + 2 H+ (R00196, EC 1.1.2.3). Catalysed by L-lactate dehydrogenase (cytochrome): AKAW2_11969S, AKAW2_30207S, CYB2 (AKAW2_40913A), AKAW2_51313S, AKAW2_61001A, AKAW2_80325S.
(S)-Lactate <=> Acetate. (S)-Lactate + Oxygen <=> Acetate + CO2 + H2O (R00319, EC 1.13.12.4). Catalysed by lactate 2-monooxygenase: AKAW2_20378A, AKAW2_61174A.
Acetate <=> Acetyl-CoA. Acetyl-CoA + H2O <=> CoA + Acetate (R00227, EC 3.1.2.1). Catalysed by acetyl-CoA hydrolase: ACH1 (AKAW2_70557A).
Acetate <=> Acetyl adenylate. ATP + Acetate <=> Diphosphate + Acetyl adenylate (R00316, EC 6.2.1.1). Catalysed by acetyl-CoA synthetase: ACS1.
Acetyl adenylate <=> Acetyl-CoA. Acetyl adenylate + CoA <=> AMP + Acetyl-CoA (R00236, EC 6.2.1.1). Catalysed by acetyl-CoA synthetase: ACS1.
Acetaldehyde <=> Acetate. Acetaldehyde + NAD+ + H2O <=> Acetate + NADH + H+ (R00710, EC 1.2.1.3). Catalysed by aldehyde dehydrogenase (NAD+): AKAW2_12053S, ALD5, AKAW2_31185A, ALD2, AKAW2_52048A, AKAW2_71000A.
Pyruvate <=> (R)-Lactate. (R)-Lactate + 2 Ferricytochrome c <=> Pyruvate + 2 Ferrocytochrome c + 2 H+ (R00197, EC 1.1.2.4). Catalysed by D-lactate dehydrogenase (cytochrome): AKAW2_61003S, AKAW2_80809A, DLD1 (AKAW2_80978A).
Acetyl phosphate <=> Acetate. Acetyl phosphate + H2O <=> Acetate + Orthophosphate (R00317, EC 3.6.1.7). Catalysed by acylphosphatase: AKAW2_80436S.
Pyruvate <=> Acetyl-CoA. Pyruvate + CoA + NAD+ <=> Acetyl-CoA + CO2 + NADH + H+ (R00209, EC 1.2.1.104). Catalysed by pyruvate dehydrogenase E1 component subunit alpha: PDA1 (AKAW2_11341A), AKAW2_80416S; pyruvate dehydrogenase E1 component subunit beta: PDB1 (AKAW2_20207A); dihydrolipoyl dehydrogenase: LPD1; pyruvate dehydrogenase E2 component (dihydrolipoyllysine-residue acetyltransferase): LAT1 (AKAW2_11936S).
Pyruvate <=> (R)-Lactate. (R)-Lactate + NAD+ <=> Pyruvate + NADH + H+ (R00704, EC 1.1.1.28). Catalysed by D-lactate dehydrogenase: TR07 (AKAW2_21019A).
Pyruvate <=> L-Cysteine. L-Cysteine + H2O <=> Hydrogen sulfide + Pyruvate + Ammonia (R00782, EC 4.4.1.1, 4.4.1.13). Catalysed by cystathionine gamma-lyase: CYS3; cysteine-S-conjugate beta-lyase: STR3.
L-Cystine <=> Thiocysteine. L-Cystine + H2O <=> Pyruvate + Ammonia + Thiocysteine (R02408, EC 4.4.1.1, 4.4.1.13). Catalysed by cystathionine gamma-lyase: CYS3; cysteine-S-conjugate beta-lyase: STR3.
L-Cysteate <=> 3-Sulfopyruvate. L-Cysteate + 2-Oxoglutarate <=> 3-Sulfopyruvate + L-Glutamate (R02433, EC 2.6.1.1). Catalysed by aspartate aminotransferase, cytoplasmic: AKAW2_40299A, AKAW2_61150S, AAT2; aspartate aminotransferase, mitochondrial: GOT2.
Pyruvate <=> Mercaptopyruvate. Mercaptopyruvate + Thioredoxin <=> Hydrogen sulfide + Pyruvate + Thioredoxin disulfide (R03105, EC 2.8.1.2). Catalysed by thiosulfate/3-mercaptopyruvate sulfurtransferase: AKAW2_50956A, AKAW2_81110S.
3-Sulfinylpyruvate <=> 3-Sulfino-L-alanine. 3-Sulfino-L-alanine + 2-Oxoglutarate <=> 3-Sulfinylpyruvate + L-Glutamate (R02619, EC 2.6.1.1). Catalysed by aspartate aminotransferase, cytoplasmic: AKAW2_40299A, AKAW2_61150S, AAT2; aspartate aminotransferase, mitochondrial: GOT2.
3-Sulfino-L-alanine <=> L-Cysteine. L-Cysteine + Oxygen <=> 3-Sulfino-L-alanine (R00893, EC 1.13.11.20). Catalysed by cysteine dioxygenase: AKAW2_30283A, CDO1 (AKAW2_31157A).
L-Cysteine + [Enzyme]-cysteine <=> [Enzyme]-S-sulfanylcysteine. [Enzyme]-cysteine + L-Cysteine <=> [Enzyme]-S-sulfanylcysteine + L-Alanine (R07460, EC 2.8.1.7). Catalysed by cysteine desulfurase: NFS1 (AKAW2_40494S).
3-Sulfino-L-alanine <=> Hypotaurine. 3-Sulfino-L-alanine <=> Hypotaurine + CO2 (R02466, EC 4.1.1.15). Catalysed by glutamate decarboxylase: AKAW2_10565S, AKAW2_51706S, AKAW2_60270S.
Taurine <=> L-Cysteate. L-Cysteate <=> Taurine + CO2 (R01682, EC 4.1.1.15). Catalysed by glutamate decarboxylase: AKAW2_10565S, AKAW2_51706S, AKAW2_60270S.
Pyruvate <=> (R)-Lactate. Pyruvate + (R)-2-Hydroxyglutarate <=> (R)-Lactate + 2-Oxoglutarate (R11593, EC 1.1.99.40). Catalysed by (R)-2-hydroxyglutarate---pyruvate transhydrogenase: AKAW2_10900S.
Mercaptopyruvate <=> L-Cysteine. L-Cysteine + 2-Oxoglutarate <=> Mercaptopyruvate + Glutamate (R00896, EC 2.6.1.1). Catalysed by aspartate aminotransferase, cytoplasmic: AKAW2_40299A, AKAW2_61150S, AAT2; aspartate aminotransferase, mitochondrial: GOT2.
Phosphoenolpyruvate <=> Pyruvate. Nucleoside triphosphate + Pyruvate <=> NDP + Phosphoenolpyruvate (R02320, EC 2.7.1.40). Catalysed by pyruvate kinase: PYK1.
Glyoxylate <=> Glycolate. Glycolate + NAD+ <=> Glyoxylate + NADH + H+ (R00717, EC 1.1.1.26). Catalysed by glyoxylate reductase: AKAW2_20781A, AKAW2_40429A, AKAW2_80645A.
2-Oxoglutarate <=> Succinyl-CoA. 2-Oxoglutarate + CoA + NAD+ <=> Succinyl-CoA + CO2 + NADH + H+ (R08549, EC 1.2.1.105). Catalysed by 2-oxoglutarate dehydrogenase E1 component: KGD1_1; dihydrolipoyl dehydrogenase: LPD1; 2-oxoglutarate dehydrogenase E2 component (dihydrolipoamide succinyltransferase): KGD2_2, KGD2_1.
trans,trans-Farnesyl diphosphate <=> Squalene. 2 trans,trans-Farnesyl diphosphate + NADPH + H+ <=> Squalene + 2 Diphosphate + NADP+ (R06223, EC 2.5.1.21). Catalysed by farnesyl-diphosphate farnesyltransferase: ERG9_1, ERG9_3.
Lanosterol <=> 4,4-Dimethyl-5alpha-cholesta-8,14,24-trien-3beta-ol. Lanosterol + 6 Reduced ferredoxin + 6 H+ + 3 Oxygen <=> 4,4-Dimethyl-5alpha-cholesta-8,14,24-trien-3beta-ol + Formate + 6 Oxidized ferredoxin + 4 H2O (R12323, EC 1.14.15.36). Catalysed by sterol 14alpha-demethylase: ERG11_1, ERG11_2.
Zymosterol <=> 5alpha-Cholesta-7,24-dien-3beta-ol (R04804, EC 5.3.3.5). Catalysed by cholestenol Delta-isomerase: AKAW2_10302A, AKAW2_70966S.
Succinate semialdehyde <=> 2,4-Dihydroxyhept-2-enedioate. Succinate semialdehyde + Pyruvate <=> 2,4-Dihydroxyhept-2-enedioate (R01647, EC 4.1.2.52). Catalysed by 4-hydroxy-2-oxoheptanedioate aldolase: AKAW2_40212S, AKAW2_40304S, AKAW2_60902S.
2-Methylpropanoyl-CoA <=> 2-Methylprop-2-enoyl-CoA. 2-Methylpropanoyl-CoA + Acceptor <=> 2-Methylprop-2-enoyl-CoA + Reduced acceptor (R02661, EC 1.3.8.5, 1.3.8.7). Catalysed by acyl-CoA dehydrogenase: AKAW2_41010A, AKAW2_70859S; short-chain 2-methylacyl-CoA dehydrogenase: AKAW2_10331A.
2-Methylprop-2-enoyl-CoA <=> (S)-3-Hydroxyisobutyryl-CoA. 2-Methylprop-2-enoyl-CoA + H2O <=> (S)-3-Hydroxyisobutyryl-CoA (R04224, EC 4.2.1.17). Catalysed by enoyl-CoA hydratase: AKAW2_21382S.
(S)-3-Hydroxyisobutyryl-CoA <=> (S)-3-Hydroxyisobutyrate. (S)-3-Hydroxyisobutyryl-CoA + H2O <=> CoA + (S)-3-Hydroxyisobutyrate (R05064, EC 3.1.2.4). Catalysed by 3-hydroxyisobutyryl-CoA hydrolase: AKAW2_41248A.
(S)-3-Hydroxyisobutyrate <=> (S)-Methylmalonate semialdehyde. (S)-3-Hydroxyisobutyrate + NAD+ <=> (S)-Methylmalonate semialdehyde + NADH + H+ (R05066, EC 1.1.1.31). Catalysed by 3-hydroxyisobutyrate dehydrogenase: AKAW2_41101A, AKAW2_50029A; 3-hydroxyisobutyrate/3-hydroxypropionate dehydrogenase: AKAW2_51629S.
(S)-Methylmalonate semialdehyde <=> Propanoyl-CoA. (S)-Methylmalonate semialdehyde + CoA + NAD+ <=> Propanoyl-CoA + CO2 + NADH + H+ (R00935, EC 1.2.1.27). Catalysed by malonate-semialdehyde dehydrogenase (acetylating) / methylmalonate-semialdehyde dehydrogenase: AKAW2_20894S, AKAW2_61279S.
(S)-Methylmalonate semialdehyde <=> Methylmalonate. (S)-Methylmalonate semialdehyde + NAD+ + H2O <=> Methylmalonate + NADH + H+ (R03869, EC 1.2.1.3). Catalysed by aldehyde dehydrogenase (NAD+): AKAW2_12053S, ALD5, AKAW2_31185A, ALD2, AKAW2_52048A, AKAW2_71000A.
(S)-Methylmalonate semialdehyde <=> L-3-Aminoisobutanoate. L-3-Aminoisobutanoate + 2-Oxoglutarate <=> (S)-Methylmalonate semialdehyde + L-Glutamate (R04188, EC 2.6.1.22). Catalysed by 4-aminobutyrate aminotransferase / (S)-3-amino-2-methylpropionate transaminase: UGA1.
2-Methylpropanoyl-CoA <=> [Dihydrolipoyllysine-residue (2-methylpropanoyl)transferase] S-(2-methylpropanoyl)dihydrolipoyllysine. 2-Methylpropanoyl-CoA + Enzyme N6-(dihydrolipoyl)lysine <=> CoA + [Dihydrolipoyllysine-residue (2-methylpropanoyl)transferase] S-(2-methylpropanoyl)dihydrolipoyllysine (R02662, EC 2.3.1.168). Catalysed by 2-oxoisovalerate dehydrogenase E2 component (dihydrolipoyl transacylase): AKAW2_40324S.
(9Z,12Z,15Z)-Octadecatrienoic acid <=> Phosphatidylcholine. Phosphatidylcholine + H2O <=> 1-Acyl-sn-glycero-3-phosphocholine + (9Z,12Z,15Z)-Octadecatrienoic acid (R07859, EC 3.1.1.4). Catalysed by TAG lipase / steryl ester hydrolase / phospholipase A2 / LPA acyltransferase: AKAW2_51350A; cytosolic phospholipase A2: AKAW2_21278A.
Phosphatidylcholine <=> Phosphatidate. Phosphatidylcholine + H2O <=> Phosphatidate + Choline (R01310, EC 3.1.4.4). Catalysed by phospholipase D1/2: AKAW2_11931S, AKAW2_60084S, SPO14 (AKAW2_80943A).
Phenylpyruvate <=> 2-Hydroxyphenylacetate. Phenylpyruvate + Oxygen <=> 2-Hydroxyphenylacetate + CO2 (R01372, EC 1.13.11.27). Catalysed by 4-hydroxyphenylpyruvate dioxygenase: AKAW2_11966A, AKAW2_51157S, AKAW2_80192S.
2-Phenylacetamide <=> Phenylacetic acid. 2-Phenylacetamide + H2O <=> Phenylacetic acid + Ammonia (R02540, EC 3.5.1.4). Catalysed by amidase: AKAW2_10027S, AKAW2_11796S, AKAW2_21586S, AMD2_1 (AKAW2_40084A), AKAW2_40438A, AKAW2_40759A, AKAW2_41092S, AKAW2_50952S, AKAW2_51721A, AKAW2_60656S, AKAW2_70593A, AMD2_2 (AKAW2_80278S).
Phenylacetic acid <=> 2-Hydroxyphenylacetate. Phenylacetic acid + [Reduced NADPH---hemoprotein reductase] + Oxygen <=> 2-Hydroxyphenylacetate + [Oxidized NADPH---hemoprotein reductase] + H2O (R05487, EC 1.14.14.54). Catalysed by phenylacetate 2-hydroxylase: AKAW2_60307S, AKAW2_60829S, AKAW2_70076A.
L-Phenylalanine <=> 2-Phenylacetamide. L-Phenylalanine + Oxygen <=> 2-Phenylacetamide + CO2 (R00698, EC 1.11.1.21). Catalysed by catalase-peroxidase: AKAW2_20372S.
L-Phenylalanine <=> Phenethylamine. L-Phenylalanine <=> Phenethylamine + CO2 (R00699, EC 4.1.1.28). Catalysed by aromatic-L-amino-acid/L-tryptophan decarboxylase: AKAW2_20388S.
L-Tyrosine + 3,4-Dihydroxy-L-phenylalanine <=> Dopaquinone. 3,4-Dihydroxy-L-phenylalanine + L-Tyrosine + Oxygen <=> Dopaquinone + 3,4-Dihydroxy-L-phenylalanine + H2O (R02078, EC 1.14.18.1). Catalysed by tyrosinase: AKAW2_10018A, AKAW2_20977A, AKAW2_40349S, AKAW2_40531A, AKAW2_50055A, AKAW2_60029S.
Mandelonitrile <=> Prunasin. Prunasin + H2O <=> Mandelonitrile + D-Glucose (R02558, EC 3.2.1.21). Catalysed by beta-glucosidase: AKAW2_50772A; beta-glucosidase: AKAW2_11320A, AKAW2_11596S, AKAW2_31238A, AKAW2_40871A, AKAW2_50906S, AKAW2_51528S, AKAW2_52066S, AKAW2_60265A, AKAW2_60506S, AKAW2_70933S, AKAW2_70948A, AKAW2_80034S, AKAW2_80545A.
Prunasin <=> Amygdalin. Prunasin + D-Glucose <=> Amygdalin + H2O (R02985, EC 3.2.1.21). Catalysed by beta-glucosidase: AKAW2_50772A; beta-glucosidase: AKAW2_11320A, AKAW2_11596S, AKAW2_31238A, AKAW2_40871A, AKAW2_50906S, AKAW2_51528S, AKAW2_52066S, AKAW2_60265A, AKAW2_60506S, AKAW2_70933S, AKAW2_70948A, AKAW2_80034S, AKAW2_80545A.
Caffeate <=> Caffeoyl-CoA. ATP + Caffeate + CoA <=> AMP + Diphosphate + Caffeoyl-CoA (R01943, EC 6.2.1.12). Catalysed by 4-coumarate--CoA ligase: AKAW2_30104S.
